Pathway: Carbon fixation pathways in prokaryotes - Wigglesworthia glossinidia endosymbiont of Glossina brevipalpis
KEGG pathway wbr00720
Organism: Wigglesworthia glossinidia endosymbiont of Glossina brevipalpis (Prokaryotes > Bacteria > Enterobacteria > Wigglesworthia)
Derived from the reference map by orthology, which does not show that the pathway is active here.
Class: Metabolism > Energy metabolism

[Phosphate acetyltransferase-acetate kinase pathway, acetyl-CoA => acetate (module M00579, complete in this genome)]
(1) Acetyl-CoA <=> Acetyl phosphate. Acetyl-CoA + Orthophosphate <=> CoA + Acetyl phosphate (R00230, EC 2.3.1.8). Catalysed by phosphate acetyltransferase: pta.
(2) Acetyl phosphate <=> Acetate. ATP + Acetate <=> ADP + Acetyl phosphate (R00315, EC 2.7.2.1). Catalysed by acetate kinase: ackA.

[Further reactions]
Acetyl-CoA => Malonyl-CoA. ATP + Acetyl-CoA + HCO3- <=> ADP + Orthophosphate + Malonyl-CoA (R00742, EC 6.4.1.2). Catalysed by acetyl-CoA carboxylase, biotin carboxylase subunit: accC; acetyl-CoA carboxylase carboxyl transferase subunit alpha: accA; acetyl-CoA carboxylase carboxyl transferase subunit beta: accD; acetyl-CoA carboxylase biotin carboxyl carrier protein: accB.
Succinate <=> Fumarate. Quinone + Succinate <=> Hydroquinone + Fumarate (R02164, EC 1.3.5.1). Catalysed by succinate dehydrogenase flavoprotein subunit: sdhA; succinate dehydrogenase iron-sulfur subunit: sdhB; succinate dehydrogenase cytochrome b subunit: sdhC; succinate dehydrogenase membrane anchor subunit: sdhD.
Fumarate <=> (S)-Malate. (S)-Malate <=> Fumarate + H2O (R01082, EC 4.2.1.2). Catalysed by fumarate hydratase, class II: fumC.
Succinate => Succinyl-CoA. ATP + Succinate + CoA <=> ADP + Orthophosphate + Succinyl-CoA (R00405, EC 6.2.1.5). Catalysed by succinyl-CoA synthetase alpha subunit: sucD; succinyl-CoA synthetase beta subunit: sucC.
10-Formyltetrahydrofolate => 5,10-Methenyltetrahydrofolate. 5,10-Methenyltetrahydrofolate + H2O <=> 10-Formyltetrahydrofolate + H+ (R01655, EC 3.5.4.9). Catalysed by methylenetetrahydrofolate dehydrogenase (NADP+) / methenyltetrahydrofolate cyclohydrolase: folD.
5,10-Methenyltetrahydrofolate => 5,10-Methylenetetrahydrofolate. 5,10-Methylenetetrahydrofolate + NADP+ <=> 5,10-Methenyltetrahydrofolate + NADPH (R01220, EC 1.5.1.5). Catalysed by methylenetetrahydrofolate dehydrogenase (NADP+) / methenyltetrahydrofolate cyclohydrolase: folD.

[Modules complete in this genome]
Phosphate acetyltransferase-acetate kinase pathway, acetyl-CoA => acetate (M00579)
